gapfilled_cpd00345_c0 (C-CoMP-STC/GEM-mit1002): Glycine, serine and threonine metabolism
Organism: an organism or community that the file does not name
25 reactions and 33 genes.
The model file names no subsystems; reactions are grouped by the subsystem or pathway that their identifiers have in BiGG, VMH, KEGG or MetaCyc, so a group may be only a fragment of its pathway.

1. ATP:L-aspartate 4-phosphotransferase, EC 2.7.2.4
   ATP + L-Aspartate <-> ADP + 4-Phospho-L-aspartate  (cytosol)
   Genes: 756 or 2982

2. L-Aspartate-4-semialdehyde:NADP+ oxidoreductase (phosphorylating), EC 1.2.1.11
   NADPH + H+ + 4-Phospho-L-aspartate -> NADP + Phosphate + L-Aspartate4-semialdehyde  (cytosol)
   Genes: 2446 or 1308

3. L-Homoserine:NAD+ oxidoreductase, EC 1.1.1.3
   NAD + L-Homoserine <-> NADH + H+ + L-Aspartate4-semialdehyde  (cytosol)
   Genes: 2982

4. L-Homoserine:NADP+ oxidoreductase, EC 1.1.1.3
   NADP + L-Homoserine <-> NADPH + H+ + L-Aspartate4-semialdehyde  (cytosol)
   Genes: 2982

5. Aminoacetone:oxygen oxidoreductase(deaminating)(flavin-containing), EC 1.4.3.21, 1.4.3.4
   H2O + O2 + Aminoacetone -> NH3 + H2O2 + 2-Oxopropanal  (cytosol)
   Genes: 2596

6. ATP:L-homoserine O-phosphotransferase, EC 2.7.1.39
   ATP + L-Homoserine -> ADP + H+ + O-Phospho-L-homoserine  (cytosol)
   Genes: 2981

7. O-phospho-L-homoserine phosphate-lyase (adding water;L-threonine-forming), EC 4.2.3.1, 4.2.99.2
   H2O + O-Phospho-L-homoserine -> Phosphate + L-Threonine  (cytosol)
   Genes: 2980

8. L-threonine ammonia-lyase (2-oxobutanoate-forming), EC 4.3.1.19
   L-Threonine -> NH3 + 2-Oxobutyrate  (cytosol)
   Genes: 3919

9. L-Threonine:NAD+ oxidoreductase, EC 1.1.1.103
   NAD + L-Threonine <-> NADH + H+ + L-2-Amino-acetoacetate  (cytosol)
   Genes: 60

10. O-phospho-L-serine phosphohydrolase, EC 3.1.3.3
   H2O + phosphoserine -> Phosphate + L-Serine  (cytosol)
   Genes: 2618

11. L-serine ammonia-lyase, EC 4.2.1.13, 4.3.1.17, 4.3.1.19
   L-Serine -> NH3 + Pyruvate  (cytosol)
   Genes: (1927 and 1927) or 3333 or 3919

12. L-Serine:pyruvate aminotransferase, EC 2.6.1.51
   Pyruvate + L-Serine <-> L-Alanine + Hydroxypyruvate  (cytosol)
   Genes: 1940 or 1527

13. 5,10-Methylenetetrahydrofolate:glycine hydroxymethyltransferase, EC 2.1.2.1
   H2O + Glycine + 5-10-Methylenetetrahydrofolate <-> L-Serine + Tetrahydrofolate  (cytosol)
   Genes: 536 or 2612

14. L-serine hydro-lyase [adding 1-C-(indol-3-yl)glycerol 3-phosphate; L-tryptophan and glyceraldehyde-3-phosphate-forming], EC 4.2.1.20
   L-Serine + Indoleglycerol phosphate -> H2O + L-Tryptophan + Glyceraldehyde3-phosphate  (cytosol)
   Genes: 1373 and 1372

15. L-serine hydro-lyase (adding homocysteine; L-cystathionine-forming), EC 4.2.1.22
   L-Serine + Homocysteine <-> H2O + (2R)-2-azaniumyl-4-{[(2R)-2-azaniumyl-2-carboxylatoethyl]sulfanyl}butanoate  (cytosol)

16. S-aminomethyldihydrolipoylprotein:(6S)-tetrahydrofolate aminomethyltransferase (ammonia-forming), EC 2.1.2.10
   Tetrahydrofolate + S-Aminomethyldihydrolipoylprotein -> NH3 + 5-10-Methylenetetrahydrofolate + Dihydrolipolprotein  (cytosol)
   Genes: 2871 and 2872

17. glycine:lipoylprotein oxidoreductase (decarboxylating and acceptor-aminomethylating), EC 1.4.4.2
   Glycine + H+ + Lipoylprotein -> CO2 + S-Aminomethyldihydrolipoylprotein  (cytosol)
   Genes: 2870

18. 3-Phospho-D-glycerate:NAD+ 2-oxidoreductase, EC 1.1.1.95
   NAD + 3-Phosphoglycerate <-> NADH + H+ + 3-Phosphonooxypyruvate  (cytosol)
   Genes: 2890 or 3933 or 3054

19. 3-Phosphoserine:2-oxoglutarate aminotransferase, EC 2.6.1.52
   2-Oxoglutarate + phosphoserine <-> L-Glutamate + 3-Phosphonooxypyruvate  (cytosol)
   Genes: 2107

20. Glycine:2-oxoglutarate aminotransferase, EC 2.6.1.4, 2.6.1.44
   2-Oxoglutarate + Glycine <-> L-Glutamate + Glyoxalate  (cytosol)

21. choline dehydrogenase, EC 1.1.1.1
   NAD + Choline <-> NADH + H+ + Betaine aldehyde  (cytosol)
   Genes: 2808 or 616 or 1394 or 3149 or 358 or 1446

22. p-cumic alcohol:NAD+ oxidoreductase, EC 1.2.1.8
   H2O + NAD + Betaine aldehyde -> NADH + 2 H+ + BET  (cytosol)
   Genes: 2807

23. p-Cumic alcohol:NADP+ oxidoreductase, EC 1.2.1.8
   H2O + NADP + Betaine aldehyde -> NADPH + 2 H+ + BET  (cytosol)
   Genes: 2807

24. Acetyl-CoA:glycine C-acetyltransferase, EC 2.3.1.29
   Acetyl-CoA + Glycine -> CoA + L-2-Amino-acetoacetate  (cytosol)
   Genes: 59

25. glycine:oxygen oxidoreductase (deaminating), EC 1.4.3.19, 1.4.3.2, 1.4.3.3
   H2O + O2 + Glycine -> NH3 + H2O2 + Glyoxalate  (cytosol)

Genes: 2807, 1927, 3333, 3919, 756, 2982, 536, 2612, 2596, 2446, 1308, 1940, 1527, 2981, 2618, 2980, 2870, 2890, 3933, 3054, 2871, 2872, 60, 2808, 616, 1394, 3149, 358, 1446, 1373, 1372, 59, 2107